butanol and isobutanol biosynthesis (engineered) in an organism or community that the file does not name
Subsystem of LPlantarum (Anna-cell/mimeco), a genome-scale metabolic model of an organism or community that the file does not name. It holds 18 reactions and 19 genes.

- H+ + Pyruvate + TPP → CO2 + 2-Hydroxyethyl-ThPP in the cytosol. pyruvate:thiamin diphosphate acetaldehydetransferase (decarboxylating) (EC 2.2.1.6, 4.1.3.18), encoded by WP_003639044.1 and (WP_003641101.1 or WP_003642936.1 or WP_003644083.1 or WP_063491211.1) and WP_022638187.1.
- NAD + Ethanol ⇌ H+ + NADH + Acetaldehyde in the cytosol. Ethanol:NAD+ oxidoreductase (EC 1.1.1.1), encoded by WP_022638376.1.
- NAD + Glycerol ⇌ H+ + NADH + D-Glyceraldehyde in the cytosol. Glycerol:NAD+ oxidoreductase (EC 1.1.1.1), encoded by WP_003642161.1 or WP_003642162.1 or WP_003642522.1 or WP_003643430.1 or WP_003643521.1 or WP_013355859.1 or WP_013355876.1 or WP_022638376.1 or WP_022638522.1.
- NAD + Retinol ⇌ H+ + NADH + Retinal in the cytosol. Retinol:NAD+ oxidoreductase (EC 1.1.1.1), encoded by WP_003644332.1 or WP_013355178.1 or WP_022638376.1.
- H+ + NADH + Propanal ⇌ NAD + Optal in the cytosol. Propane-1,3-diol:NAD+ 1-oxidoreductase (EC 1.1.1.1), encoded by WP_003644879.1 or WP_022638376.1.
- NAD + 2-phenylethanol ⇌ H+ + NADH + alpha-Tolualdehyde in the cytosol. Phenylethylalcohol:NAD+ oxidoreductase (EC 1.1.1.1), encoded by WP_003642307.1 or WP_022638376.1.
- NAD + Tyrosol ⇌ H+ + NADH + 4-Hydroxyphenylacetaldehyde in the cytosol. 4-Hydroxyphenylethanol:NAD+ oxidoreductase (EC 1.1.1.1), encoded by WP_003642307.1 or WP_022638376.1.
- NAD + 5beta-Cholestane-3alpha,7alpha,26-triol ⇌ H+ + NADH + 3alpha,7alpha-Dihydroxy-5beta-cholestan-26-al in the cytosol. rxn03282 (EC 1.1.1.1), encoded by WP_022638376.1.
- NAD + 3,4-Dihydroxyphenylethyleneglycol ⇌ H+ + NADH + 3,4-Dihydroxymandelaldehyde in the cytosol. 3,4-Dihydroxyphenylethyleneglycol:NAD+ oxidoreductase (EC 1.1.1.1), encoded by WP_022638376.1.
- NAD + Isoamyl alcohol ⇌ H+ + NADH + 3-Methylbutanal in the cytosol. 3-Methylbutanol:NAD(P) oxidoreductase (EC 1.1.1.1), encoded by WP_022638376.1.
- NAD + 1-Naphthalenemethanol ⇌ H+ + NADH + 1-Naphthaldehyde in the cytosol. 1-hydroxymethylnaphthalene:NAD+ oxidoreductase (EC 1.1.1.1), encoded by WP_022638376.1.
- NAD + (2-Naphthyl)methanol ⇌ H+ + NADH + 2-Naphthaldehyde in the cytosol. (2-naphthyl)methanol:NAD+ oxidoreductase (EC 1.1.1.1), encoded by WP_022638376.1.
- H+ + NADH + Chloral hydrate → H2O + NAD + Trichloroethanol in the cytosol. Trichloroethanol:NAD+ oxidoreductase (EC 1.1.1.1), encoded by WP_022638376.1.
- H+ + NADH + Aldophosphamide ⇌ NAD + Alcophosphamide in the cytosol. alcophosphamide:NAD+ oxidoreductase (EC 1.1.1.1), encoded by WP_022638376.1.
- NAD + 2-Phenyl-1,3-propanediol monocarbamate ⇌ H+ + NADH + 3-Carbamoyl-2-phenylpropionaldehyde in the cytosol. 2-phenyl-1,3-propanediol monocarbamate:NAD+ oxidoreductase (EC 1.1.1.1), encoded by WP_022638376.1.
- NAD + 4-Hydroxy-5-phenyltetrahydro-1,3-oxazin-2-one ⇌ H+ + NADH + 5-Phenyl-1,3-oxazinane-2,4-dione in the cytosol. 4-hydroxy-5-phenyltetrahydro-1,3-oxazin-2-one:NAD+ oxidoreductase (EC 1.1.1.1), encoded by WP_022638376.1.
- NAD + trans-3-Chloro-2-propene-1-ol ⇌ H+ + NADH + 3-Chloroallyl aldehyde in the cytosol. trans-3-Chloro-2-propene-1-ol:NAD+ oxidoreductase (EC 1.1.1.1), encoded by WP_022638376.1.
- NAD + cis-3-Chloro-2-propene-1-ol ⇌ H+ + NADH + cis-3-Chloroallyl aldehyde in the cytosol. cis-3-Chloro-2-propene-1-ol:NAD+ oxidoreductase (EC 1.1.1.1), encoded by WP_022638376.1.

Genes: WP_003639044.1, WP_003641101.1, WP_003642936.1, WP_003644083.1, WP_063491211.1, WP_022638187.1, WP_022638376.1, WP_003642161.1, WP_003642162.1, WP_003642522.1, WP_003643430.1, WP_003643521.1, WP_013355859.1, WP_013355876.1, WP_022638522.1, WP_003644332.1, WP_013355178.1, WP_003644879.1, WP_003642307.1